UMP biosynthesis II in Streptomyces albus J1074
Subsystem of META-1 (Salb-GEM), a genome-scale metabolic model of Streptomyces albus J1074. It holds 3 reactions and 4 genes.

1. dihydroorotase;dihydrooratase, EC 3.5.2.3
   (S)-dihydroorotate + H2O ⇌ N-carbamoyl-L-aspartate + H+  (system)
   Genes: AGI91674.1

2. aspartate carbamoyltransferase;aspartate transcarbamylase, EC 2.1.3.2
   carbamoyl phosphate + L-aspartate ⇌ N-carbamoyl-L-aspartate + H+ + phosphate  (system)
   Genes: AGI91673.1

3. carbamoyl phosphate synthase;carbamoyl-phosphate synthetase;carbamoyl phosphate synthetase;glutamine-dependent carbamoyl-phosphate synthase;carbamoyl-phosphate synthase (glutamine-hydrolysing), EC 6.3.5.5
   2 ATP + L-glutamine + hydrogencarbonate + H2O → 2 ADP + carbamoyl phosphate + L-glutamate + 2 H+ + phosphate  (system)
   Genes: AGI91676.1 or AGI91677.1

Genes: AGI91674.1, AGI91673.1, AGI91676.1, AGI91677.1